AGORA2 Escherichia coli P0304777 14: Histidine metabolism
Organism: Escherichia coli P0304777 14
12 reactions and 9 genes.

1. ATP phosphoribosyltransferase (ATPPRT), EC 2.4.2.17
   ATP + 5-Phospho-alpha-D-ribose 1-diphosphate -> Diphosphate + 1-(5-Phosphoribosyl)-ATP  (cytosol)
   Genes: 1116175.3.2433_1.peg
   MetaNetX MNXR68424

2. phosphoribosyl-ATP pyrophosphatase (PRATPP), EC 3.6.1.31
   H2O + 1-(5-Phosphoribosyl)-ATP -> H+ + Diphosphate + 1-(5-Phosphoribosyl)-AMP  (cytosol)
   Genes: 1116175.3.2440_5_4.peg
   MetaNetX MNXR4426

3. phosphoribosyl-AMP cyclohydrolase (PRAMPC), EC 3.5.4.19
   H2O + 1-(5-Phosphoribosyl)-AMP -> 1-(5-Phosphoribosyl)-5-[(5-phosphoribosylamino)methylideneamino]imidazole-4-carboxamide  (cytosol)
   Genes: 1116175.3.2440_5_4.peg
   MetaNetX MNXR4424

4. 1-(5-phosphoribosyl)-5-[(5-phosphoribosylamino)methylideneamino)imidazole-4-carboxamide isomerase (PRMICI), EC 5.3.1.16
   1-(5-Phosphoribosyl)-5-[(5-phosphoribosylamino)methylideneamino]imidazole-4-carboxamide <-> 5-[(5-phospho-1-deoxyribulos-1-ylamino)methylideneamino]-1-(5-phosphoribosyl)imidazole-4-carboxamide  (cytosol)
   Genes: 1116175.3.2438_6.peg
   MetaNetX MNXR4439

5. Imidazole-glycerol-3-phosphate synthase (IG3PS), EC 2.4.2.-
   L-glutamine + 5-[(5-phospho-1-deoxyribulos-1-ylamino)methylideneamino]-1-(5-phosphoribosyl)imidazole-4-carboxamide -> 5-Amino-1-(5-Phospho-D-ribosyl)imidazole-4-carboxamide + D-erythro-1-(Imidazol-4-yl)glycerol 3-phosphate + L-glutamate + H+  (cytosol)
   Genes: 1116175.3.2437_7.peg
   MetaNetX MNXR31741

6. imidazoleglycerol-phosphate dehydratase (IGPDH), EC 4.2.1.19
   D-erythro-1-(Imidazol-4-yl)glycerol 3-phosphate -> H2O + 3-(Imidazol-4-yl)-2-oxopropyl phosphate  (cytosol)
   Genes: 1116175.3.2436_11_8.peg
   MetaNetX MNXR3090

7. Histidinol-phosphate aminotransferase (EC 2.6.1.9) (HSTPTr)
   2-Oxoglutarate + L-Histidinol phosphate <-> L-glutamate + 3-(Imidazol-4-yl)-2-oxopropyl phosphate  (cytosol)
   Genes: 1116175.3.2435_9.peg
   MetaNetX MNXR31722

8. histidinol-phosphatase (HISTP), EC 3.1.3.15
   H2O + L-Histidinol phosphate -> L-Histidinol + phosphate  (cytosol)
   Genes: 1116175.3.2436_11_8.peg
   MetaNetX MNXR2969

9. histidinol dehydrogenase (HISTD), EC 1.1.1.23
   H2O + L-Histidinol + 2 NAD+ -> 3 H+ + L-histidine + 2 NADH  (cytosol)
   Genes: 1116175.3.2434_15.peg
   MetaNetX MNXR2968

10. L-histidinol:NAD+ oxidoreductase (HISTDOX)
   L-Histidinol + NAD+ <-> H+ + L-Histidinal + NADH  (cytosol)
   Genes: ECP030477714_RS12400
   MetaNetX MNXR58251

11. L-histidinal:NAD+ oxidoreductase (HISTLOX)
   H2O + L-Histidinal + NAD+ -> 2 H+ + L-histidine + NADH  (cytosol)
   Genes: ECP030477714_RS12400
   MetaNetX MNXR59227

12. iad[c] amidohydrolase (INHINDH), EC 3.5.1.4
   H2O + Indole-3-acetamide -> indole-3-acetate + Ammonium  (cytosol)
   Genes: ECP030477714_RS02780
   MetaNetX MNXR81679